Cardiolipin Biosynthesis CL(i-14:0/19:0/i-20:0/i-24:0) (PW247490)

Organism: Homo sapiens
Category: Metabolic

Summary:
Cardiolipin (CL) is an important component of the inner mitochondrial membrane where it constitutes about 20% of the total lipid composition. It is essential for the optimal function of numerous enzymes that are involved in mitochondrial energy metabolism (Wikipedia). Cardiolipin biosynthesis occurs mainly in the mitochondria, but there also exists an alternative synthesis route for CDP-diacylglycerol that takes place in the endoplasmic reticulum. This second route may supplement this pathway. All membrane-localized enzymes are coloured dark green in the image. First, dihydroxyacetone phosphate (or glycerone phosphate) from glycolysis is used by the cytosolic enzyme glycerol-3-phosphate dehydrogenase [NAD(+)] to synthesize sn-glycerol 3-phosphate. Second, the mitochondrial outer membrane enzyme glycerol-3-phosphate acyltransferase esterifies an acyl-group to the sn-1 position of sn-glycerol 3-phosphate to form 1-acyl-sn-glycerol 3-phosphate (lysophosphatidic acid or LPA). Third, the enzyme 1-acyl-sn-glycerol-3-phosphate acyltransferase converts LPA into phosphatidic acid (PA or 1,2-diacyl-sn-glycerol 3-phosphate) by esterifying an acyl-group to the sn-2 position of the glycerol backbone. PA is then transferred to the inner mitochondrial membrane to continue cardiolipin synthesis. Fourth, magnesium-dependent phosphatidate cytidylyltransferase catalyzes the conversion of PA into CDP-diacylglycerol. Fifth, CDP-diacylglycerol--glycerol-3-phosphate 3-phosphatidyltransferase synthesizes phosphatidylglycerophosphate (PGP). Sixth, phosphatidylglycerophosphatase and protein-tyrosine phosphatase dephosphorylates PGP to form phosphatidylglycerol (PG). Last, cardiolipin synthase catalyzes the synthesis of cardiolipin by transferring a phosphatidyl group from a second CDP-diacylglycerol to PG. It requires a divalent metal cation cofactor.

Reactions among these elements:
1. Dihydroxyacetone phosphate + NADH => Glycerol 3-phosphate + NAD; enzyme: Glycerol-3-phosphate dehydrogenase [NAD(+)], cytoplasmic (GPD1)
2. Isotetradecanoyl-CoA + Glycerol 3-phosphate => Coenzyme A + LysoPA(i-14:0/0:0); enzyme: Glycerol-3-phosphate acyltransferase (GPAM)

Proteins:
Glycerol-3-phosphate dehydrogenase [NAD(+)], cytoplasmic (GPD1, P21695); 1-Acyl-sn-glycerol-3-phosphate acyltransferase epsilon (AGPAT5, Q9NUQ2); Phosphatidate cytidylyltransferase 2 (CDS2, O95674); CDP-diacylglycerol--glycerol-3-phosphate 3-phosphatidyltransferase, mitochondrial (PGS1, Q32NB8); Phosphatidylglycerophosphatase and protein-tyrosine phosphatase 1 (PTPMT1, Q8WUK0); Cardiolipin synthase (CRLS1, Q9UJA2); Glycerol-3-phosphate acyltransferase

Genes in the diagram:
GPAM

Metabolites:
CDP-DG(i-20:0/i-24:0); Coenzyme A; Cytidine monophosphate; Cytidine triphosphate; Dihydroxyacetone phosphate; Glycerol 3-phosphate; Hydrogen Ion; Isotetradecanoyl-CoA; LysoPA(i-14:0/0:0); NAD; NADH; Nonadecanoyl-CoA; PG(16:0/16:0); Phosphate; Pyrophosphate; Water

References:
PMID 16678169, PMID 21173190, PMID 22409430, PMID 18238778